AGORA2 Streptococcus agalactiae MRI Z1 200: Urea cycle
Organism: Streptococcus agalactiae MRI Z1 200
5 reactions and 5 genes.

reaction | equation | compartment | EC | gene rule | PMID
G5SADs: L-Glutamate 5-Semialdehyde Dehydratase (Spontaneous) | L-Glutamate 5-semialdehyde → 1-Pyrroline-5-carboxylate + H2O + H+ | cytosol | - | - | -
GLYAMDTRc: Glycine Amidinotransferase, Cytosolic | L-arginine + Glycine ⇌ guanidinoacetic acid + Ornithine | cytosol | 2.1.4.1 | SAG0113_RS0107490 or fsa or SAG0113_RS0106245 | -
OCBT: ornithine carbamoyltransferase | Carbamoyl phosphate + Ornithine ⇌ L-citrulline + H+ + phosphate | cytosol | 2.1.3.3 | 1154837.3.180_21.peg or 1154837.3.219_21.peg | -
ORNDC: Ornithine Decarboxylase | H+ + Ornithine → CO2 + Putrescine | cytosol | 4.1.1.17 | - | -
SPMS: Spermidine Synthase | S-Adenosylmethioninamine + Putrescine → 5-Methylthioadenosine + H+ + Spermidine | cytosol | 2.5.1.16 | - | -